# De Novo Triacylglycerol Biosynthesis TG(10:0/21:0/i-18:0) (SMP0101421, PW102461)

Organism: Mus musculus
Category: Metabolic

## Reactions and transport
1. NADH + Dihydroxyacetone phosphate + Hydrogen Ion => NAD + Glycerol 3-phosphate; catalysed by Glycerol-3-phosphate dehydrogenase [NAD(+)], cytoplasmic (Gpd1)
2. Decanoyl-CoA + Glycerol 3-phosphate => Coenzyme A + LPA(10:0/0:0); catalysed by Glycerol-3-phosphate acyltransferase 1, mitochondrial (Gpam)
3. Transport: LPA(10:0/0:0) [Mitochondrial Outer Membrane] => LPA(10:0/0:0) [Endoplasmic Reticulum Membrane]
4. Heneicosanoyl-CoA + LPA(10:0/0:0) => Coenzyme A + PA(10:0/21:0); catalysed by 1-acyl-sn-glycerol-3-phosphate acyltransferase beta (Agpat2)
5. Water + PA(10:0/21:0) => DG(10:0/21:0/0:0) + Phosphate; catalysed by Phosphatidate phosphatase LPIN1 (Lpin1)
6. DG(10:0/21:0/0:0) + Isooctadecanoyl-CoA => Coenzyme A + TG(10:0/21:0/i-18:0); catalysed by Diacylglycerol O-acyltransferase 1 (Dgat1)

## Linked pathways
Glycolysis via Dihydroxyacetone phosphate

## Proteins
Diacylglycerol O-acyltransferase 1 (Dgat1, Q9Z2A7); Glycerol-3-phosphate acyltransferase 1, mitochondrial (Gpam, Q61586); Phosphatidate phosphatase LPIN1 (Lpin1, Q91ZP3); 1-acyl-sn-glycerol-3-phosphate acyltransferase beta (Agpat2, Q8K3K7); Glycerol-3-phosphate dehydrogenase [NAD(+)], cytoplasmic (Gpd1, P13707)

## Metabolites
Coenzyme A; DG(10:0/21:0/0:0); Decanoyl-CoA; Dihydroxyacetone phosphate; Glycerol 3-phosphate; Heneicosanoyl-CoA; Hydrogen Ion; Isooctadecanoyl-CoA; LPA(10:0/0:0); NAD; NADH; PA(10:0/21:0); Phosphate; TG(10:0/21:0/i-18:0); Water

## Summary
A triglyceride (TG, triacylglycerol, TAG, or triacylglyceride) is an ester derived from glycerol and three fatty acids. Triglycerides are the main constituents of body fat in humans and other animals, as well as vegetable fat. They are also present in the blood to enable the bidirectional transference of adipose fat and blood glucose from the liver, and are a major component of human skin oils (Wikipedia). De novo biosynthesis of triglycerides is also known as the phosphatidic acid pathway, and it is mainly associated with the liver and adipose tissue. All membrane-localized enzymes are coloured dark green in the image. First, dihydroxyacetone phosphate (or glycerone phosphate) from glycolysis is used by the cytosolic enzyme glycerol-3-phosphate dehydrogenase [NAD(+)] to synthesize sn-glycerol 3-phosphate. Second, the mitochondrial outer membrane enzyme glycerol-3-phosphate acyltransferase esterifies an acyl-group to the sn-1 position of sn-glycerol 3-phosphate to form 1-acyl-sn-glycerol 3-phosphate (lysophosphatidic acid or LPA). The next three steps are localized to the endoplasmic reticulum membrane. The enzyme 1-acyl-sn-glycerol-3-phosphate acyltransferase converts LPA into phosphatidic acid (1,2-diacyl-sn-glycerol 3-phosphate) by esterifying an acyl-group to the sn-2 position of the glycerol backbone. Next, magnesium-dependent phosphatidate phosphatase catalyzes the conversion of phosphatidic acid into diacylglycerol. Last, the enzyme diacylglycerol O-acyltransferase synthesizes triacylglycerol from diacylglycerol and a fatty acyl-CoA.